Transport, extracellular in an organism or community that the file does not name
Subsystem of GCF_039832195.1 (pascalaldo/bigg_models_data), a genome-scale metabolic model of an organism or community that the file does not name. It holds 29 reactions and 51 genes.
The model file names no subsystems; reactions are grouped by the subsystem or pathway that their identifiers have in BiGG, VMH, KEGG or MetaCyc, so a group may be only a fragment of its pathway.

reaction | equation | compartment | EC | gene rule | PMID
ACALDt: Acetaldehyde reversible transport | Acetaldehyde [extracellular space] <=> Acetaldehyde [cytosol] | several | - | none (spontaneous) | -
ACMANApts: N-acetyl-D-mannosamine transport via PTS | N-Acetyl-D-mannosamine [extracellular space] + Phosphoenolpyruvate [cytosol] => N-Acetyl-D-mannosamine 6-phosphate [cytosol] + Pyruvate [cytosol] | several | - | CLOINNGCF_039832195_11740 or (CLOINNGCF_039832195_04615 and CLOINNGCF_039832195_17305) | -
ALAt2r: L alanine reversible transport via proton symport | L-Alanine [extracellular space] + H+ [extracellular space] => L-Alanine [cytosol] + H+ [cytosol] | several | - | CLOINNGCF_039832195_05045 or CLOINNGCF_039832195_16365 | -
ALAt4: Alanine-Sodium symporter | L-Alanine [extracellular space] + Sodium [extracellular space] => L-Alanine [cytosol] + Sodium [cytosol] | several | - | CLOINNGCF_039832195_05045 or CLOINNGCF_039832195_16365 | -
BTNt2i: Biotin uptake | Biotin [extracellular space] + H+ [extracellular space] => Biotin [cytosol] + H+ [cytosol] | several | - | CLOINNGCF_039832195_04460 | -
BZt: Benzoate transport (diffusion) | Benzoate [extracellular space] <=> Benzoate [cytosol] | several | - | none (spontaneous) | -
CO2t: CO2 transporter via diffusion | CO2 [extracellular space] <=> CO2 [cytosol] | several | - | none (spontaneous) | -
DCYTt2: Deoxycytidine transport in via proton symport | Deoxycytidine [extracellular space] + H+ [extracellular space] => Deoxycytidine [cytosol] + H+ [cytosol] | several | - | - | -
DRIBabc: Deoxyribose transport via ABC system | ATP [cytosol] + Deoxyribose [extracellular space] + H2O [cytosol] => ADP [cytosol] + Deoxyribose [cytosol] + H+ [cytosol] + Phosphate [cytosol] | several | - | CLOINNGCF_039832195_04005 and CLOINNGCF_039832195_09095 | -
FE2t: Iron  II  transport | Fe2+ [extracellular space] => Fe2+ [cytosol] | several | - | CLOINNGCF_039832195_05020 or CLOINNGCF_039832195_07665 or CLOINNGCF_039832195_08260 or CLOINNGCF_039832195_10925 or CLOINNGCF_039832195_10930 or CLOINNGCF_039832195_11775 or CLOINNGCF_039832195_11780 or CLOINNGCF_039832195_11785 or CLOINNGCF_039832195_12355 or CLOINNGCF_039832195_18230 | -
FRUpts2: Fructose transport via PEP:Pyr PTS (f6p generating) | D-Fructose [extracellular space] + Phosphoenolpyruvate [cytosol] => D-Fructose 6-phosphate [cytosol] + Pyruvate [cytosol] | several | - | CLOINNGCF_039832195_20075 or (CLOINNGCF_039832195_03935 and CLOINNGCF_039832195_03940) or (CLOINNGCF_039832195_19260 and CLOINNGCF_039832195_19265) or (CLOINNGCF_039832195_01060 and CLOINNGCF_039832195_16140 and CLOINNGCF_039832195_18410) or (CLOINNGCF_039832195_07620 and CLOINNGCF_039832195_17920 and CLOINNGCF_039832195_17925) or (CLOINNGCF_039832195_02480 and CLOINNGCF_039832195_02485 and CLOINNGCF_039832195_18970 and CLOINNGCF_039832195_20655) or (CLOINNGCF_039832195_02960 and CLOINNGCF_039832195_03600 and CLOINNGCF_039832195_17490 and CLOINNGCF_039832195_18885) or (CLOINNGCF_039832195_11655 and CLOINNGCF_039832195_11660 and CLOINNGCF_039832195_11665 and CLOINNGCF_039832195_11675) | -
GLYt2r: Glycine reversible transport via proton symport | Glycine [extracellular space] + H+ [extracellular space] => Glycine [cytosol] + H+ [cytosol] | several | - | CLOINNGCF_039832195_05045 | -
GUAt: Guanine transport | Guanine [extracellular space] <=> Guanine [cytosol] | several | - | CLOINNGCF_039832195_13260 | -
GUAt2r: Guanine reversible transport via proton symport | Guanine [extracellular space] + H+ [extracellular space] => Guanine [cytosol] + H+ [cytosol] | several | - | CLOINNGCF_039832195_05155 | -
H2Ot: H2O transport via diffusion | H2O [extracellular space] <=> H2O [cytosol] | several | - | none (spontaneous) | -
HXANt2r: Hypoxanthine reversible transport via proton symport | H+ [extracellular space] + Hypoxanthine [extracellular space] => H+ [cytosol] + Hypoxanthine [cytosol] | several | - | CLOINNGCF_039832195_05155 | -
Kt2r: Potassium reversible transport  via proton symport | H+ [extracellular space] + Potassium [extracellular space] => H+ [cytosol] + Potassium [cytosol] | several | - | CLOINNGCF_039832195_06300 | -
MALTt2: Maltose transport in via proton symport | H+ [extracellular space] + Maltose [extracellular space] => H+ [cytosol] + Maltose [cytosol] | several | - | CLOINNGCF_039832195_14235 | -
MANt2: D mannose transport in via proton symport | H+ [extracellular space] + D-Mannose [extracellular space] => H+ [cytosol] + D-Mannose [cytosol] | several | - | CLOINNGCF_039832195_14235 | -
NH4t: Ammonia reversible transport | Ammonium [extracellular space] <=> Ammonium [cytosol] | several | - | CLOINNGCF_039832195_08900 | -
PHEMEt: Heme transport | Protoheme [extracellular space] <=> Protoheme [cytosol] | several | - | CLOINNGCF_039832195_04135 | -
SPMDt3i: Spermidine transport in via proton antiport | H+ [extracellular space] + Spermidine [cytosol] => H+ [cytosol] + Spermidine [extracellular space] | several | - | CLOINNGCF_039832195_13420 | -
SUCRt2: Sucrose transport in via proton symport | H+ [extracellular space] + Sucrose [extracellular space] => H+ [cytosol] + Sucrose [cytosol] | several | - | CLOINNGCF_039832195_14235 | -
THYMt: Thymine reversible transport via facilated diffusion | Thymine [extracellular space] <=> Thymine [cytosol] | several | - | CLOINNGCF_039832195_13260 | -
URAt: Uracil transport via facilated diffusion | Uracil [extracellular space] <=> Uracil [cytosol] | several | - | CLOINNGCF_039832195_13260 | -
XYLt: D xylose reversible transport | D-Xylose [extracellular space] <=> D-Xylose [cytosol] | several | - | CLOINNGCF_039832195_00525 and CLOINNGCF_039832195_00530 and CLOINNGCF_039832195_18580 | -
Boundary reactions, extracellular space, both ways: L Arabinitol; Glycolaldehyde.
Boundary reactions, cytosol, both ways: D-Aspartate.

Genes: CLOINNGCF_039832195_11740, CLOINNGCF_039832195_04615, CLOINNGCF_039832195_17305, CLOINNGCF_039832195_05045, CLOINNGCF_039832195_16365, CLOINNGCF_039832195_04460, CLOINNGCF_039832195_04005, CLOINNGCF_039832195_09095, CLOINNGCF_039832195_05020, CLOINNGCF_039832195_07665, CLOINNGCF_039832195_08260, CLOINNGCF_039832195_10925, CLOINNGCF_039832195_10930, CLOINNGCF_039832195_11775, CLOINNGCF_039832195_11780, CLOINNGCF_039832195_11785, CLOINNGCF_039832195_12355, CLOINNGCF_039832195_18230, CLOINNGCF_039832195_20075, CLOINNGCF_039832195_03935, CLOINNGCF_039832195_03940, CLOINNGCF_039832195_19260, CLOINNGCF_039832195_19265, CLOINNGCF_039832195_01060, CLOINNGCF_039832195_16140, CLOINNGCF_039832195_18410, CLOINNGCF_039832195_07620, CLOINNGCF_039832195_17920, CLOINNGCF_039832195_17925, CLOINNGCF_039832195_02480, CLOINNGCF_039832195_02485, CLOINNGCF_039832195_18970, CLOINNGCF_039832195_20655, CLOINNGCF_039832195_02960, CLOINNGCF_039832195_03600, CLOINNGCF_039832195_17490, CLOINNGCF_039832195_18885, CLOINNGCF_039832195_11655, CLOINNGCF_039832195_11660, CLOINNGCF_039832195_11665, CLOINNGCF_039832195_11675, CLOINNGCF_039832195_13260, CLOINNGCF_039832195_05155, CLOINNGCF_039832195_06300, CLOINNGCF_039832195_14235, CLOINNGCF_039832195_08900, CLOINNGCF_039832195_04135, CLOINNGCF_039832195_13420, CLOINNGCF_039832195_00525, CLOINNGCF_039832195_00530, CLOINNGCF_039832195_18580